One subsystem of Path2Models BMID000000142763, a genome-scale metabolic model of Thermoplasmatales archaeon BRNA1: 6 reactions and 6 genes.
The model assigns no subsystems; reactions are grouped by the KEGG pathway of their KEGG reaction, so a group may be only a fragment of its pathway. Arrows are two-way because the pipeline did not curate directions.

reaction | equation | compartment | EC | gene rule | PMID
4-hydroxy-2-oxopentanoate pyruvate-lyase (acetaldehyde-forming) | pyruvate + acetaldehyde <-> 4-hydroxy-2-oxopentanoate | intracellular | 4.1.3.39 | TALC_00100 | -
Phenylacetate:CoA ligase | diphosphate(3-) + AMP + phenylacetyl-CoA(4-) <-> CoA + ATP + phenylacetate | intracellular | 6.2.1.-, 6.2.1.30 | TALC_00719 or TALC_00983 | -
L-Phenylalanine:2-oxoglutarate aminotransferase | 2-oxoglutarate + L-phenylalanine <-> keto-phenylpyruvate + L-glutamate | intracellular | 2.6.1.1, 2.6.1.24, 2.6.1.42, 2.6.1.5, 2.6.1.57, 2.6.1.58, 2.6.1.60, 2.6.1.7, 2.6.1.9 | TALC_00550 or TALC_00175 or TALC_00438 | -
L-phenylalanine:NAD+ oxidoreductase (deaminating) | H2O + NAD(+) + L-phenylalanine <-> H(+) + NADH(2-) + NH4(+) + keto-phenylpyruvate | intracellular | 1.4.1.20, 1.4.1.9 | TALC_00175 or TALC_00438 or TALC_00550 | -
L-Phenylalanine:oxygen oxidoreductase (deaminating) | H2O + dioxygen + L-phenylalanine <-> NH4(+) + keto-phenylpyruvate + hydrogen peroxide | intracellular | 1.4.3.2 | TALC_00175 or TALC_00438 or TALC_00550 | -
L-phenylalanine:pyruvate aminotransferase | pyruvate + L-phenylalanine <-> keto-phenylpyruvate + L-alanine zwitterion | intracellular | 2.6.1.58 | TALC_00175 or TALC_00438 or TALC_00550 | -

Genes: TALC_00100, TALC_00719, TALC_00983, TALC_00550, TALC_00175, TALC_00438

Subsystem: Phenylalanine metabolism